chitin degradation to ethanol in Phytophthora infestans
Subsystem of 16bestgem Phytophthora infestans, a genome-scale metabolic model of Phytophthora infestans. It holds 4 reactions and 23 genes.

- chitin + H2O => chitosan + acetate in the cytosol. chitin amidohydrolase, encoded by PITG_20223T0.
- CoA + acetate + ATP <=> acetyl-CoA + diphosphate + AMP in the cytosol. Acetate:CoA ligase (AMP-forming), encoded by (PITG_00720T0 and PITG_00721T0 and PITG_00719T0) or (PITG_01295T0) or (PITG_08935T0) or (PITG_06566T0 and PITG_11656T0 and PITG_06570T0 and PITG_06574T0 and PITG_11655T0) or (PITG_17875T0).
- acetyl-CoA + H2O + glyoxylate => H+ + (S)-malate + CoA in the cytosol. L-Malate glyoxylate-lyase (CoA-acetylating), encoded by (PITG_03440T0 and PITG_21118T0 and PITG_21117T0 and PITG_03441T0) or (PITG_11187T0).
- (S)-malate + NAD+ => NADH + pyruvate + CO2 in the cytosol. oxaloacetate decarboxylase, encoded by (PITG_11065T0) or (PITG_17753T0) or (PITG_17471T0) or (PITG_08769T0 and PITG_08766T0) or (PITG_06604T0).